One subsystem of 270498.27 (emmamglass/ProbioticsAndWomensHealth), a genome-scale metabolic model of Christensenella hongkongensis: 6 reactions and 5 genes.
The model file names no subsystems; reactions are grouped by the subsystem or pathway that their identifiers have in BiGG, VMH, KEGG or MetaCyc, so a group may be only a fragment of its pathway.
The model names genes by KEGG entries, such as cbe:Cbei_2856. These are probably homologs, not this organism's own genes.

reaction | equation | compartment | EC | gene rule | PMID
ATP:5-fluorouridine 5'-phosphotransferase | 5-Fluorouridine + ATP <=> 5-Fluorouridine monophosphate + ADP + H+ | cytosol | 2.7.1.48 | cbe:Cbei_2856 | -
6-Methylthiopurine 5'-Monophosphate Ribonucleotide:Diphosphate Phospho-D-Ribosyltransferase | 6-Methylmercaptopurine + PRPP <=> 6-Methylthioinosine-5'-monophosphate + PPi + H+ | cytosol | 2.4.2.8 | cmiu:B1H56_08835 | -
6-Thioinosine 5'-Monophosphate:Diphosphate Phospho-D-Ribosyltransferase | Mercaptopurine + PRPP <=> 6-Thioinosine 5'-monophosphate + PPi + H+ | cytosol | 2.4.2.8 | cmiu:B1H56_08835 | -
6-thioinosine 5'-monophosphate:NAD+ oxidoreductase | H2O + NAD + 6-Thioinosine 5'-monophosphate <=> 6-Thioxanthine 5'-monophosphate + NADH + H+ | cytosol | 1.1.1.205 | cmiu:B1H56_04700 | -
6-Thioxanthine 5'-Monophosphate:L-Glutamine Amido-Ligase (Amp-Forming) | 6-Thioxanthine 5'-monophosphate + H2O + ATP + L-Glutamine <=> 6-Thioguanosine monophosphate + PPi + AMP + L-Glutamate + 3 H+ | cytosol | 6.3.5.2 | chv:CHELV3228_0390 or cmiu:B1H56_04690 | -
6-Thioguanosine Monophosphate:Diphosphate Phospho-D-Ribosyltransferase | Thioguanine + PRPP <=> PPi + H+ + 6-Thioguanosine monophosphate | cytosol | 2.4.2.8 | cmiu:B1H56_08835 | -

Subsystem: Drug metabolism - other enzymes